One subsystem of Path2Models BMID000000140515, a genome-scale metabolic model of Clostridium perfringens (strain ATCC 13124 / NCTC 8237 / Type A): 6 reactions.
The model assigns no subsystems; reactions are grouped by the KEGG pathway of their KEGG reaction, so a group may be only a fragment of its pathway. Arrows are two-way because the pipeline did not curate directions.

1. 4,5:9,10-diseco-3-hydroxy-5,9,17-trioxoandrosta-1(10),2-diene-4-oate hydrolase ( (2Z,4Z)-2-hydroxyhexa-2,4-dienoate-forming), EC 3.7.1.17
   H2O + 3-Hydroxy-5,9,17-trioxo-4,5:9,10-disecoandrosta-1(10),2-dien-4-oate ⇌ H(+) + 2-Hydroxy-cis-hex-2,4-dienoate + 9,17-dioxo-1,2,3,4,10,19-hexanorandrostan-5-oate  (intracellular)
   KEGG R09883

2. 3,4-Dihydroxy-9,10-secoandrosta-1,3,5(10)-triene-9,17-dione:oxygen 4,5-oxidoreductase (decyclizing), EC 1.13.11.25
   H(+) + 3-Hydroxy-5,9,17-trioxo-4,5:9,10-disecoandrosta-1(10),2-dien-4-oate ⇌ 3,4-dihydroxy-9,10-secoandrosta-1,3,5(10)-triene-9,17-dione + dioxygen  (intracellular)
   KEGG R04597

3. 3-hydroxy-9,10-secoandrosta-1,3,5(10)-triene-9,17-dione,FMNH2:oxygen oxidoreductase, EC 1.14.14.12
   H(+) + H2O + 3,4-dihydroxy-9,10-secoandrosta-1,3,5(10)-triene-9,17-dione + flavin mononucleotide ⇌ FMNH2 + dioxygen + 3-hydroxy-9,10-secoandrosta-1,3,5(10)-triene-9,17-dione  (intracellular)
   KEGG R09819

4. R09885
   3-hydroxy-9,10-secoandrosta-1,3,5(10)-triene-9,17-dione ⇌ 9alpha-hydroxyandrosta-1,4-diene-3,17-dione  (intracellular)
   KEGG R09885

5. androsta-1,4-diene-3,17-dione,NADH:oxygen oxidoreductase (9alpha-hydroxylating), EC 1.14.13.142
   H2O + 9alpha-hydroxyandrosta-1,4-diene-3,17-dione + NAD(+) ⇌ H(+) + NADH(2-) + androsta-1,4-diene-3,17-dione + dioxygen  (intracellular)
   KEGG R09860

6. androstenedione:acceptor Delta1-oxidoreductase, EC 1.3.99.4
   androstenedione + an oxidized electron acceptor ⇌ AH2 + androsta-1,4-diene-3,17-dione  (intracellular)
   KEGG R09884

Subsystem: Steroid degradation